enterocyte_VMH (Anna-cell/mimeco): Oxidative Phosphorylation (part 2 of 3)
Organism: Homo sapiens
8 reactions and 99 genes.
The model file names no subsystems; reactions are grouped by the subsystem or pathway that their identifiers have in BiGG, VMH, KEGG or MetaCyc, so a group may be only a fragment of its pathway.

(continued) and ATP5PF and ATP5MF and ATP5ME and ATP5PB) or (ATP5MG and NSF and ATP5MC1 and ATP5MF and ATP5PD and ATP5PF and ATP5ME and ATP5PB) or (ATP5MG and NSF and ATP5PD and ATP5PF and ATP5MC2 and ATP5PB and ATP5MF and ATP5ME) or (NSF and ATP5MF and ATP5PB and ATP5PD and ATP5PF and ATP5ME and ATP5MC3 and ATP5MG) or (ATP5MG and ATP5MC2 and NSF and ATP5PD and ATP5MF and ATP5PB and ATP5PF and ATP5ME) or (NSF and ATP5MF and ATP5PB and ATP5PD and ATP5ME and ATP5MC3 and ATP5MG and ATP5PF) or (ATP5MC2 and NSF and ATP5PB and ATP5PD and ATP5ME and ATP5MG and ATP5MF and ATP5PF) or (ATP5MC3 and NSF and ATP5MF and ATP5PB and ATP5PD and ATP5ME and ATP5MG and ATP5PF) or (NSF and ATP5PD and ATP5PF and ATP5ME and ATP5MC3 and ATP5PB and ATP5MG and ATP5MF) or (NSF and ATP5PB and ATP5PF and ATP5PD and ATP5ME and ATP5MC3 and ATP5MG and ATP5MF) or (ATP5MG and NSF and ATP5PD and ATP5MF and ATP5PB and ATP5PF and ATP5MC1 and ATP5ME) or (NSF and ATP5MF and ATP5PB and ATP5PD and ATP5MC1 and ATP5ME and ATP5MG and ATP5PF) or (NSF and ATP5MF and ATP5PB and ATP5PD and ATP5ME and ATP5MG and ATP5PF and ATP5MC3) or (ATP5MG and NSF and ATP5PD and ATP5PF and ATP5MC2 and ATP5MF and ATP5ME and ATP5PB) or (ATP5MG and NSF and ATP5MC1 and ATP5MF and ATP5PB and ATP5PD and ATP5PF and ATP5ME) or (ATP5MG and ATP5MC2 and NSF and ATP5PD and ATP5PF and ATP5MF and ATP5ME and ATP5PB) or (NSF and ATP5PB and ATP5PD and ATP5PF and ATP5ME and ATP5MG and ATP5MC2 and ATP5MF) or (ATP5MG and NSF and ATP5PD and ATP5MF and ATP5PF and ATP5MC2 and ATP5PB and ATP5ME) or (ATP5MC3 and NSF and ATP5PD and ATP5ME and ATP5PB and ATP5MG and ATP5MF and ATP5PF) or (ATP5MG and ATP5MC2 and NSF and ATP5PD and ATP5MF and ATP5PF and ATP5PB and ATP5ME) or (NSF and ATP5PB and ATP5PD and ATP5ME and ATP5MG and ATP5MF and ATP5MC3 and ATP5PF) or (ATP5MC2 and NSF and ATP5PB and ATP5PD and ATP5PF and ATP5ME and ATP5MG and ATP5MF) or (ATP5MG and NSF and ATP5PD and ATP5MF and ATP5PF and ATP5MC3 and ATP5ME and ATP5PB) or (NSF and ATP5PB and ATP5PD and ATP5ME and ATP5MG and ATP5PF and ATP5MC3 and ATP5MF) or (ATP5MG and NSF and ATP5PD and ATP5MF and ATP5PB and ATP5PF and ATP5ME and ATP5MC3) or (ATP5MG and NSF and ATP5PD and ATP5MF and ATP5PB and ATP5PF and ATP5ME and ATP5MC3) or (ATP5MC3 and NSF and ATP5PB and ATP5PD and ATP5ME and ATP5MG and ATP5PF and ATP5MF) or (ATP5MC3 and ATP5MG and NSF and ATP5PD and ATP5MF and ATP5PB and ATP5PF and ATP5ME) or (NSF and ATP5PB and ATP5PD and ATP5MC1 and ATP5ME and ATP5MG and ATP5MF and ATP5PF) or (ATP5MG and NSF and ATP5PD and ATP5MF and ATP5MC3 and ATP5PF and ATP5ME and ATP5PB) or (NSF and ATP5PD and ATP5PF and ATP5ME and ATP5MC3 and ATP5PB and ATP5MG and ATP5MF) or (ATP5MG and NSF and ATP5PD and ATP5MF and ATP5PB and ATP5MC3 and ATP5PF and ATP5ME) or (ATP5MG and NSF and ATP5PD and ATP5PF and ATP5MF and ATP5ME and ATP5MC3 and ATP5PB) or (NSF and ATP5PB and ATP5PD and ATP5ME and ATP5MC3 and ATP5MG and ATP5MF and ATP5PF) or (ATP5MG and ATP5MC2 and NSF and ATP5PD and ATP5PB and ATP5PF and ATP5MF and ATP5ME) or (NSF and ATP5PF and ATP5PB and ATP5PD and ATP5MC1 and ATP5ME and ATP5MG and ATP5MF) or (ATP5MC3 and NSF and ATP5PD and ATP5PF and ATP5ME and ATP5PB and ATP5MG and ATP5MF) or (ATP5MG and ATP5MC2 and NSF and ATP5PD and ATP5MF and ATP5PF and ATP5ME and ATP5PB) or (ATP5MG and NSF and ATP5PD and ATP5PB and ATP5MF and ATP5MC3 and ATP5PF and ATP5ME) or (ATP5MG and NSF and ATP5PD and ATP5MF and ATP5PB and ATP5PF and ATP5MC3 and ATP5ME) or (NSF and ATP5PB and ATP5PD and ATP5PF and ATP5ME and ATP5MG and ATP5MC2 and ATP5MF) or (ATP5MG and NSF and ATP5PD and ATP5PB and ATP5MF and ATP5MC2 and ATP5PF and ATP5ME) or (ATP5MC3 and ATP5MG and NSF and ATP5PD and ATP5MF and ATP5PF and ATP5ME and ATP5PB) or (NSF and ATP5MF and ATP5PD and ATP5ME and ATP5PB and ATP5MG and ATP5MC2 and ATP5PF) or (NSF and ATP5PB and ATP5PD and ATP5PF and ATP5MC1 and ATP5ME and ATP5MG and ATP5MF) or (ATP5MC2 and NSF and ATP5MF and ATP5PB and ATP5PD and ATP5ME and ATP5MG and ATP5PF) or (ATP5MC3 and ATP5MG and NSF and ATP5PD and ATP5PB and ATP5PF and ATP5MF and ATP5ME) or (ATP5MC3 and ATP5MG and NSF and ATP5PD and ATP5MF and ATP5PF and ATP5ME and ATP5PB) or (ATP5MG and NSF and ATP5PD and ATP5PB and ATP5MF and ATP5MC1 and ATP5PF and ATP5ME) or (ATP5MG and NSF and ATP5PD and ATP5MF and ATP5MC2 and ATP5PB and ATP5PF and ATP5ME) or (ATP5MG and NSF and ATP5MC1 and ATP5PD and ATP5PB and ATP5MF and ATP5PF and ATP5ME) or (ATP5MC3 and ATP5MG and NSF and ATP5PD and ATP5MF and ATP5PB and ATP5PF and ATP5ME) or (ATP5MG and NSF and ATP5MC1 and ATP5PD and ATP5MF and ATP5PB and ATP5PF and ATP5ME) or (ATP5MG and NSF and ATP5PD and ATP5MF and ATP5PB and ATP5PF and ATP5MC1 and ATP5ME) or (ATP5MG and NSF and ATP5PD and ATP5MF and ATP5PF and ATP5ME and ATP5MC3 and ATP5PB) or (ATP5MC2 and NSF and ATP5PB and ATP5PD and ATP5PF and ATP5ME and ATP5MG and ATP5MF) or (ATP5MG and NSF and ATP5MC1 and ATP5PD and ATP5PB and ATP5MF and ATP5PF and ATP5ME) or (NSF and ATP5MF and ATP5PB and ATP5PD and ATP5ME and ATP5MC3 and ATP5MG and ATP5PF) or (NSF and ATP5PB and ATP5PD and ATP5ME and ATP5MC3 and ATP5MG and ATP5PF and ATP5MF) or (ATP5MG and NSF and ATP5MC1 and ATP5PB and ATP5PD and ATP5PF and ATP5MF and ATP5ME) or (ATP5MC3 and ATP5MG and NSF and ATP5PD and ATP5PB and ATP5PF and ATP5MF and ATP5ME) or (ATP5MG and NSF and ATP5PD and ATP5MF and ATP5PF and ATP5MC1 and ATP5ME and ATP5PB) or (ATP5MG and NSF and ATP5MC1 and ATP5PB and ATP5MF and ATP5PD and ATP5PF and ATP5ME) or (ATP5MC3 and NSF and ATP5MF and ATP5PD and ATP5PF and ATP5ME and ATP5PB and ATP5MG) or (ATP5MG and NSF and ATP5PD and ATP5PB and ATP5PF and ATP5MF and ATP5MC3 and ATP5ME) or (ATP5MG and NSF and ATP5PD and ATP5MF and ATP5PF and ATP5MC1 and ATP5ME and ATP5PB) or (ATP5MG and NSF and ATP5PD and ATP5PB and ATP5MF and ATP5PF and ATP5ME and ATP5MC3) or (ATP5MG and NSF and ATP5PD and ATP5MF and ATP5MC2 and ATP5PF and ATP5ME and ATP5PB) or (NSF and ATP5PB and ATP5PD and ATP5ME and ATP5MG and ATP5MC2 and ATP5MF and ATP5PF) or (NSF and ATP5MF and ATP5PB and ATP5PD and ATP5PF and ATP5ME and ATP5MG and ATP5MC3) or (ATP5MG and NSF and ATP5PD and ATP5PB and ATP5MF and ATP5MC2 and ATP5PF and ATP5ME) or (ATP5MC2 and NSF and ATP5MF and ATP5PB and ATP5PD and ATP5PF and ATP5ME and ATP5MG) or (NSF and ATP5MF and ATP5PB and ATP5PD and ATP5MC1 and ATP5ME and ATP5MG and ATP5PF) or (NSF and ATP5MF and ATP5PF and ATP5PD and ATP5ME and ATP5PB and ATP5MG and ATP5MC2) or (ATP5MG and NSF and ATP5MC1 and ATP5PD and ATP5MF and ATP5PF and ATP5ME and ATP5PB) or (ATP5MG and NSF and ATP5MC1 and ATP5PD and ATP5PF and ATP5MF and ATP5ME and ATP5PB) or (ATP5MG and NSF and ATP5PD and ATP5PF and ATP5MF and ATP5MC1 and ATP5ME and ATP5PB) or (ATP5MG and NSF and ATP5PD and ATP5MF and ATP5MC1 and ATP5PF and ATP5ME and ATP5PB) or (ATP5MG and NSF and ATP5MC1 and ATP5PD and ATP5PF and ATP5MF and ATP5ME and ATP5PB) or (ATP5MC2 and NSF and ATP5PD and ATP5ME and ATP5PB and ATP5MG and ATP5PF and ATP5MF) or (ATP5MG and NSF and ATP5PD and ATP5MF and ATP5PB and ATP5MC1 and ATP5PF and ATP5ME) or (NSF and ATP5PD and ATP5ME and ATP5MC3 and ATP5PB and ATP5MG and ATP5MF and ATP5PF) or (ATP5MG and NSF and ATP5PD and ATP5MF and ATP5PB and ATP5PF and ATP5MC3 and ATP5ME) or (ATP5MG and ATP5MC2 and NSF and ATP5PD and ATP5PB and ATP5MF and ATP5PF and ATP5ME) or (ATP5MG and NSF and ATP5PD and ATP5PB and ATP5MF and ATP5PF and ATP5MC3 and ATP5ME) or (ATP5MG and NSF and ATP5PD and ATP5PF and ATP5MF and ATP5MC3 and ATP5ME and ATP5PB) or (ATP5MG and ATP5MC2 and NSF and ATP5PD and ATP5MF and ATP5PB and ATP5PF and ATP5ME) or (ATP5MC3 and NSF and ATP5MF and ATP5PB and ATP5PD and ATP5PF and ATP5ME and ATP5MG) or (ATP5MG and NSF and ATP5PD and ATP5PB and ATP5PF and ATP5MF and ATP5ME and ATP5MC3) or (ATP5MC3 and NSF and ATP5PB and ATP5PD and ATP5ME and ATP5MG and ATP5MF and ATP5PF) or (ATP5MC3 and ATP5MG and NSF and ATP5PD and ATP5MF and ATP5PB and ATP5PF and ATP5ME) or (ATP5MC2 and NSF and ATP5PD and ATP5ME and ATP5PB and ATP5MG and ATP5MF and ATP5PF) or (NSF and ATP5PB and ATP5PD and ATP5MC1 and ATP5ME and ATP5MG and ATP5PF and ATP5MF) or (NSF and ATP5MF and ATP5PD and ATP5ME and ATP5MC3 and ATP5PB and ATP5MG and ATP5PF) or (ATP5MG and NSF and ATP5PD and ATP5MC2 and ATP5MF and ATP5PF and ATP5ME and ATP5PB) or (NSF and ATP5PF and ATP5PB and ATP5PD and ATP5ME and ATP5MG and ATP5MC3 and ATP5MF) or (ATP5MG and NSF and ATP5PD and ATP5PB and ATP5PF and ATP5MC2 and ATP5MF and ATP5ME) or (ATP5MC3 and ATP5MG and NSF and ATP5PD and ATP5MF and ATP5PF and ATP5ME and ATP5PB) or (ATP5MG and NSF and ATP5MC1 and ATP5MF and ATP5PB and ATP5PD and ATP5PF and ATP5ME) or (ATP5MC3 and ATP5MG and NSF and ATP5PD and ATP5MF and ATP5PF and ATP5ME and ATP5PB) or (ATP5MC3 and NSF and ATP5MF and ATP5PD and ATP5ME and ATP5PB and ATP5MG and ATP5PF) or (ATP5MG and ATP5MC2 and NSF and ATP5PD and ATP5PB and ATP5MF and ATP5PF and ATP5ME) or (NSF and ATP5MF and ATP5PD and ATP5ME and ATP5MC3 and ATP5PB and ATP5MG and ATP5PF) or (NSF and ATP5MF and ATP5PD and ATP5MC1 and ATP5ME and ATP5PB and ATP5MG and ATP5PF) or (NSF and ATP5MF and ATP5PD and ATP5MC1 and ATP5ME and ATP5PB and ATP5MG and ATP5PF) or (NSF and ATP5PB and ATP5PD and ATP5ME and ATP5MG and ATP5MF and ATP5MC3 and ATP5PF) or (ATP5MG and NSF and ATP5PD and ATP5MF and ATP5PF and ATP5PB and ATP5ME and ATP5MC3) or (ATP5MG and NSF and ATP5PD and ATP5MF and ATP5PB and ATP5PF and ATP5ME and ATP5MC3) or (ATP5MG and NSF and ATP5PD and ATP5PB and ATP5MF and ATP5PF and ATP5ME and ATP5MC3) or (NSF and ATP5PB and ATP5PD and ATP5MC1 and ATP5ME and ATP5MG and ATP5MF and ATP5PF) or (ATP5MG and NSF and ATP5MC1 and ATP5PD and ATP5PB and ATP5PF and ATP5MF and ATP5ME) or (ATP5MC2 and NSF and ATP5MF and ATP5PD and ATP5ME and ATP5PB and ATP5MG and ATP5PF) or (NSF and ATP5PB and ATP5PD and ATP5ME and ATP5MC3 and ATP5MG and ATP5MF and ATP5PF) or (ATP5MG and NSF and ATP5PD and ATP5PF and ATP5MF and ATP5PB and ATP5MC1 and ATP5ME) or (NSF and ATP5PB and ATP5PD and ATP5PF and ATP5ME and ATP5MC3 and ATP5MG and ATP5MF) or (NSF and ATP5PD and ATP5ME and ATP5PB and ATP5MG and ATP5MC2 and ATP5MF and ATP5PF) or (NSF and ATP5MF and ATP5PB and ATP5PD and ATP5ME and ATP5MG and ATP5PF and ATP5MC3) or (ATP5MG and ATP5MC2 and NSF and ATP5PD and ATP5MF and ATP5PF and ATP5ME and ATP5PB) or (ATP5MG and NSF and ATP5PD and ATP5PF and ATP5MF and ATP5MC2 and ATP5ME and ATP5PB) or (NSF and ATP5PB and ATP5PD and ATP5MC1 and ATP5ME and ATP5MG and ATP5MF and ATP5PF) or (NSF and ATP5MF and ATP5PB and ATP5PD and ATP5PF and ATP5ME and ATP5MG and ATP5MC2) or (ATP5MG and NSF and ATP5PD and ATP5MF and ATP5PB and ATP5MC3 and ATP5PF and ATP5ME) or (ATP5MC3 and NSF and ATP5PD and ATP5PF and ATP5ME and ATP5PB and ATP5MG and ATP5MF) or (NSF and ATP5MF and ATP5PB and ATP5PD and ATP5PF and ATP5ME and ATP5MC3 and ATP5MG) or (NSF and ATP5MF and ATP5PD and ATP5ME and ATP5PB and ATP5MG and ATP5MC2 and ATP5PF) or (ATP5MG and NSF and ATP5MC1 and ATP5MF and ATP5PD and ATP5PF and ATP5ME and ATP5PB) or (ATP5MG and ATP5MC2 and NSF and ATP5PD and ATP5MF and ATP5PB and ATP5PF and ATP5ME) or (ATP5MG and NSF and ATP5PD and ATP5PB and ATP5MF and ATP5MC3 and ATP5PF and ATP5ME) or (ATP5MG and ATP5MC2 and NSF and ATP5PD and ATP5PB and ATP5PF and ATP5MF and ATP5ME) or (ATP5MC3 and NSF and ATP5PB and ATP5PD and ATP5ME and ATP5MG and ATP5MF and ATP5PF) or (ATP5MG and NSF and ATP5MC1 and ATP5PD and ATP5PB and ATP5MF and ATP5PF and ATP5ME) or (ATP5MG and NSF and ATP5MC1 and ATP5PD and ATP5MF and ATP5PB and ATP5PF and ATP5ME) or (ATP5MG and NSF and ATP5MC1 and ATP5PB and ATP5MF and ATP5PD and ATP5PF and ATP5ME) or (ATP5MG and NSF and ATP5PD and ATP5PB and ATP5MC2 and ATP5PF and ATP5MF and ATP5ME) or (NSF and ATP5PB and ATP5PF and ATP5PD and ATP5ME and ATP5MG and ATP5MC2 and ATP5MF) or (ATP5MC3 and ATP5MG and NSF and ATP5PD and ATP5MF and ATP5PF and ATP5ME and ATP5PB) or (ATP5MC3 and ATP5MG and NSF and ATP5PD and ATP5PB and ATP5MF and ATP5PF and ATP5ME) or (ATP5MG and NSF and ATP5PD and ATP5PF and ATP5PB and ATP5MF and ATP5ME and ATP5MC3) or (ATP5MC2 and NSF and ATP5PF and ATP5PB and ATP5PD and ATP5ME and ATP5MG and ATP5MF) or (NSF and ATP5MF and ATP5PD and ATP5MC1 and ATP5ME and ATP5PB and ATP5MG and ATP5PF) or (ATP5MG and NSF and ATP5MC1 and ATP5MF and ATP5PF and ATP5PB and ATP5PD and ATP5ME) or (NSF and ATP5PF and ATP5PB and ATP5PD and ATP5ME and ATP5MG and ATP5MC2 and ATP5MF) or (ATP5MG and NSF and ATP5MC1 and ATP5PD and ATP5MF and ATP5PF and ATP5ME and ATP5PB) or (ATP5MG and NSF and ATP5PD and ATP5PF and ATP5PB and ATP5MF and ATP5MC1 and ATP5ME) or (ATP5MG and NSF and ATP5MC1 and ATP5PD and ATP5MF and ATP5PB and ATP5PF and ATP5ME) or (ATP5MC3 and ATP5MG and NSF and ATP5PD and ATP5MF and ATP5PF and ATP5ME and ATP5PB) or (ATP5MC3 and ATP5MG and NSF and ATP5PD and ATP5PB and ATP5MF and ATP5PF and ATP5ME) or (ATP5MG and NSF and ATP5PD and ATP5PF and ATP5MF and ATP5MC3 and ATP5ME and ATP5PB) or (NSF and ATP5PB and ATP5PD and ATP5ME and ATP5MC3 and ATP5MG and ATP5MF and ATP5PF) or (ATP5MG and NSF and ATP5PD and ATP5MF and ATP5MC2 and ATP5PF and ATP5ME and ATP5PB) or (ATP5MG and NSF and ATP5MC1 and ATP5PD and ATP5MF and ATP5PB and ATP5PF and ATP5ME) or (ATP5MG and NSF and ATP5MC1 and ATP5PB and ATP5PD and ATP5MF and ATP5PF and ATP5ME) or (ATP5MG and NSF and ATP5PD and ATP5MF and ATP5PF and ATP5ME and ATP5MC3 and ATP5PB) or (ATP5MC3 and ATP5MG and NSF and ATP5PD and ATP5MF and ATP5PF and ATP5ME and ATP5PB) or (ATP5MC2 and NSF and ATP5MF and ATP5PB and ATP5PD and ATP5ME and ATP5MG and ATP5PF) or (NSF and ATP5PD and ATP5ME and ATP5PB and ATP5MG and ATP5MC2 and ATP5PF and ATP5MF) or (ATP5MG and NSF and ATP5PD and ATP5MF and ATP5PF and ATP5MC1 and ATP5ME and ATP5PB) or (ATP5MG and NSF and ATP5MC1 and ATP5PD and ATP5MF and ATP5PF and ATP5ME and ATP5PB) or (ATP5MG and NSF and ATP5PD and ATP5MF and ATP5PF and ATP5ME and ATP5MC3 and ATP5PB) or (ATP5MG and NSF and ATP5PD and ATP5MC2 and ATP5PB and ATP5MF and ATP5PF and ATP5ME) or (ATP5MC3 and NSF and ATP5PB and ATP5PF and ATP5PD and ATP5ME and ATP5MG and ATP5MF) or (ATP5MG and NSF and ATP5MC1 and ATP5PD and ATP5MF and ATP5PF and ATP5ME and ATP5PB) or (ATP5MC3 and NSF and ATP5PB and ATP5PD and ATP5PF and ATP5ME and ATP5MG and ATP5MF) or (ATP5MC2 and NSF and ATP5PD and ATP5ME and ATP5PB and ATP5MG and ATP5PF and ATP5MF) or (ATP5MG and NSF and ATP5PD and ATP5MF and ATP5PB and ATP5PF and ATP5ME and ATP5MC3) or (ATP5MG and NSF and ATP5PD and ATP5MF and ATP5MC2 and ATP5PF and ATP5ME and ATP5PB) or (ATP5MG and ATP5MC2 and NSF and ATP5PD and ATP5MF and ATP5PF and ATP5ME and ATP5PB) or (ATP5MG and NSF and ATP5PD and ATP5MF and ATP5PB and ATP5PF and ATP5MC1 and ATP5ME) or (NSF and ATP5PB and ATP5PD and ATP5PF and ATP5ME and ATP5MG and ATP5MF and ATP5MC3) or (ATP5MG and NSF and ATP5PD and ATP5PB and ATP5MF and ATP5PF and ATP5ME and ATP5MC3) or (ATP5MC2 and NSF and ATP5PF and ATP5PD and ATP5ME and ATP5PB and ATP5MG and ATP5MF) or (NSF and ATP5PB and ATP5PD and ATP5ME and ATP5MC3 and ATP5MG and ATP5PF and ATP5MF) or (ATP5MG and ATP5MC2 and NSF and ATP5PD and ATP5PB and ATP5MF and ATP5PF and ATP5ME) or (ATP5MG and ATP5MC2 and NSF and ATP5PD and ATP5MF and ATP5PB and ATP5PF and ATP5ME) or (ATP5MG and NSF and ATP5PD and ATP5PF and ATP5MF and ATP5MC1 and ATP5ME and ATP5PB) or (ATP5MG and NSF and ATP5MC1 and ATP5PD and ATP5MF and ATP5PF and ATP5ME and ATP5PB) or (ATP5MG and NSF and ATP5MC1 and ATP5MF and ATP5PB and ATP5PD and ATP5PF and ATP5ME) or (NSF and ATP5PB and ATP5PD and ATP5ME and ATP5MG and ATP5PF and ATP5MC3 and ATP5MF) or (ATP5MG and NSF and ATP5MC1 and ATP5PD and ATP5MF and ATP5PB and ATP5PF and ATP5ME) or (NSF and ATP5PD and ATP5ME and ATP5PB and ATP5MG and ATP5MC2 and ATP5PF and ATP5MF) or (ATP5MC3 and ATP5MG and NSF and ATP5PD and ATP5PF and ATP5PB and ATP5MF and ATP5ME) or (ATP5MG and NSF and ATP5MC1 and ATP5PB and ATP5MF and ATP5PD and ATP5PF and ATP5ME) or (NSF and ATP5PB and ATP5PD and ATP5PF and ATP5ME and ATP5MC3 and ATP5MG and ATP5MF) or (NSF and ATP5PF and ATP5PB and ATP5PD and ATP5MC1 and ATP5ME and ATP5MG and ATP5MF) or (ATP5MG and NSF and ATP5PD and ATP5MF and ATP5PB and ATP5PF and ATP5MC2 and ATP5ME) or (ATP5MG and NSF and ATP5PD and ATP5PF and ATP5MF and ATP5PB and ATP5MC3 and ATP5ME) or (ATP5MG and NSF and ATP5PD and ATP5MF and ATP5PB and ATP5PF and ATP5MC3 and ATP5ME) or (NSF and ATP5PD and ATP5PF and ATP5ME and ATP5PB and ATP5MG and ATP5MF and ATP5MC3) or (NSF and ATP5MF and ATP5PD and ATP5ME and ATP5PB and ATP5MG and ATP5MC2 and ATP5PF) or (NSF and ATP5MF and ATP5PF and ATP5PB and ATP5PD and ATP5ME and ATP5MG and ATP5MC3) or (NSF and ATP5PB and ATP5PD and ATP5ME and ATP5MG and ATP5MC2 and ATP5PF and ATP5MF) or (ATP5MC2 and NSF and ATP5MF and ATP5PB and ATP5PD and ATP5ME and ATP5MG and ATP5PF) or (ATP5MC3 and NSF and ATP5PB and ATP5PF and ATP5PD and ATP5ME and ATP5MG and ATP5MF) or (NSF and ATP5PB and ATP5PD and ATP5MC1 and ATP5ME and ATP5MG and ATP5MF and ATP5PF) or (ATP5MG and NSF and ATP5PD and ATP5PB and ATP5PF and ATP5MF and ATP5MC1 and ATP5ME) or (NSF and ATP5PB and ATP5PD and ATP5ME and ATP5MG and ATP5MC2 and ATP5MF and ATP5PF) or (NSF and ATP5MF and ATP5PB and ATP5PD and ATP5MC1 and ATP5ME and ATP5MG and ATP5PF) or (ATP5MG and NSF and ATP5PD and ATP5MF and ATP5PF and ATP5MC3 and ATP5ME and ATP5PB) or (NSF and ATP5PD and ATP5ME and ATP5PB and ATP5MG and ATP5MC2 and ATP5MF and ATP5PF) or (ATP5MG and NSF and ATP5PD and ATP5PB and ATP5PF and ATP5MF and ATP5MC1 and ATP5ME) or (ATP5MG and NSF and ATP5MC1 and ATP5MF and ATP5PB and ATP5PD and ATP5PF and ATP5ME) or (NSF and ATP5MF and ATP5PB and ATP5PD and ATP5ME and ATP5MG and ATP5PF and ATP5MC3) or (NSF and ATP5PB and ATP5PD and ATP5MC1 and ATP5ME and ATP5MG and ATP5MF and ATP5PF) or (ATP5MG and NSF and ATP5MC1 and ATP5MF and ATP5PF and ATP5PD and ATP5ME and ATP5PB) or (ATP5MG and NSF and ATP5PD and ATP5PB and ATP5MC2 and ATP5MF and ATP5PF and ATP5ME) or (NSF and ATP5PB and ATP5PD and ATP5PF and ATP5ME and ATP5MG and ATP5MF and ATP5MC3) or (ATP5MC2 and NSF and ATP5PF and ATP5PD and ATP5ME and ATP5PB and ATP5MG and ATP5MF) or (ATP5MG and NSF and ATP5MC1 and ATP5MF and ATP5PB and ATP5PD and ATP5PF and ATP5ME) or (NSF and ATP5PB and ATP5PD and ATP5ME and ATP5MC3 and ATP5MG and ATP5MF and ATP5PF) or (NSF and ATP5PB and ATP5PD and ATP5MC1 and ATP5ME and ATP5MG and ATP5PF and ATP5MF) or (ATP5MG and NSF and ATP5PD and ATP5MF and ATP5PF and ATP5ME and ATP5MC3 and ATP5PB) or (ATP5MG and NSF and ATP5PD and ATP5MC2 and ATP5MF and ATP5PF and ATP5ME and ATP5PB) or (ATP5MG and NSF and ATP5MC1 and ATP5PD and ATP5MF and ATP5PF and ATP5ME and ATP5PB) or (NSF and ATP5PB and ATP5PD and ATP5ME and ATP5MG and ATP5MC2 and ATP5MF and ATP5PF) or (NSF and ATP5MF and ATP5PF and ATP5PD and ATP5ME and ATP5MC3 and ATP5PB and ATP5MG) or (ATP5MC3 and NSF and ATP5PF and ATP5PB and ATP5PD and ATP5ME and ATP5MG and ATP5MF) or (NSF and ATP5PB and ATP5PD and ATP5ME and ATP5MG and ATP5PF and ATP5MC3 and ATP5MF) or (ATP5MC3 and NSF and ATP5PD and ATP5ME and ATP5PB and ATP5MG and ATP5PF and ATP5MF) or (ATP5MG and NSF and ATP5MC1 and ATP5PD and ATP5MF and ATP5PB and ATP5PF and ATP5ME) or (ATP5MG and ATP5MC2 and NSF and ATP5PD and ATP5PB and ATP5MF and ATP5PF and ATP5ME) or (ATP5MG and ATP5MC2 and NSF and ATP5PD and ATP5MF and ATP5PF and ATP5ME and ATP5PB) or (ATP5MC2 and NSF and ATP5PB and ATP5PD and ATP5ME and ATP5MG and ATP5PF and ATP5MF) or (NSF and ATP5MF and ATP5PF and ATP5PD and ATP5MC1 and ATP5ME and ATP5PB and ATP5MG) or (ATP5MG and NSF and ATP5PD and ATP5MF and ATP5PF and ATP5MC3 and ATP5ME and ATP5PB) or (ATP5MG and ATP5MC2 and NSF and ATP5PD and ATP5MF and ATP5PB and ATP5PF and ATP5ME) or (ATP5MG and ATP5MC2 and NSF and ATP5PD and ATP5PB and ATP5PF and ATP5MF and ATP5ME) or (ATP5MC3 and ATP5MG and NSF and ATP5PD and ATP5PB and ATP5MF and ATP5PF and ATP5ME) or (ATP5MC3 and NSF and ATP5MF and ATP5PB and ATP5PD and ATP5ME and ATP5MG and ATP5PF) or (NSF and ATP5PB and ATP5PD and ATP5ME and ATP5MC3 and ATP5MG and ATP5PF and ATP5MF) or (NSF and ATP5PF and ATP5PD and ATP5ME and ATP5PB and ATP5MG and ATP5MC3 and ATP5MF) or (ATP5MC2 and NSF and ATP5PD and ATP5PF and ATP5ME and ATP5PB and ATP5MG and ATP5MF) or (ATP5MG and NSF and ATP5PD and ATP5MF and ATP5PB and ATP5PF and ATP5MC3 and ATP5ME) or (NSF and ATP5MF and ATP5PB and ATP5PF and ATP5PD and ATP5ME and ATP5MG and ATP5MC3) or (NSF and ATP5PD and ATP5ME and ATP5PB and ATP5MG and ATP5PF and ATP5MC3 and ATP5MF) or (ATP5MG and NSF and ATP5PD and ATP5MF and ATP5PB and ATP5MC1 and ATP5PF and ATP5ME) or (ATP5MC2 and NSF and ATP5MF and ATP5PB and ATP5PD and ATP5ME and ATP5MG and ATP5PF) or (ATP5MG and NSF and ATP5PD and ATP5PB and ATP5MF and ATP5PF and ATP5ME and ATP5MC3) or (NSF and ATP5MF and ATP5PB and ATP5PD and ATP5ME and ATP5MG and ATP5MC2 and ATP5PF) or (NSF and ATP5PB and ATP5PD and ATP5ME and ATP5MG and ATP5MC3 and ATP5MF and ATP5PF) or (ATP5MG and NSF and ATP5PD and ATP5MF and ATP5MC2 and ATP5PB and ATP5PF and ATP5ME) or (ATP5MG and NSF and ATP5PD and ATP5PF and ATP5MF and ATP5MC1 and ATP5ME and ATP5PB) or (ATP5MG and NSF and ATP5MC1 and ATP5PD and ATP5PF and ATP5MF and ATP5PB and ATP5ME) or (NSF and ATP5MF and ATP5PD and ATP5PF and ATP5ME and ATP5MC3 and ATP5PB and ATP5MG) or (ATP5MG and NSF and ATP5MC1 and ATP5PD and ATP5MF and ATP5PB and ATP5PF and ATP5ME) or (ATP5MG and NSF and ATP5PD and ATP5MF and ATP5PB and ATP5PF and ATP5ME and ATP5MC3) or (NSF and ATP5PD and ATP5PF and ATP5ME and ATP5PB and ATP5MG and ATP5MC2 and ATP5MF) or (ATP5MC2 and NSF and ATP5MF and ATP5PD and ATP5ME and ATP5PB and ATP5MG and ATP5PF) or (ATP5MG and NSF and ATP5MC1 and ATP5MF and ATP5PB and ATP5PD and ATP5PF and ATP5ME) or (ATP5MC3 and NSF and ATP5PB and ATP5PD and ATP5ME and ATP5MG and ATP5PF and ATP5MF) or (ATP5MG and NSF and ATP5PD and ATP5PB and ATP5MF and ATP5PF and ATP5ME and ATP5MC3) or (ATP5MG and NSF and ATP5PD and ATP5MF and ATP5MC1 and ATP5PF and ATP5ME and ATP5PB) or (ATP5MG and ATP5MC2 and NSF and ATP5PD and ATP5MF and ATP5PB and ATP5PF and ATP5ME) or (ATP5MG and NSF and ATP5PD and ATP5MF and ATP5PF and ATP5ME and ATP5MC3 and ATP5PB) or (ATP5MC2 and NSF and ATP5PB and ATP5PD and ATP5ME and ATP5MG and ATP5MF and ATP5PF) or (ATP5MC3 and NSF and ATP5PB and ATP5PD and ATP5ME and ATP5MG and ATP5MF and ATP5PF) or (ATP5MC3 and NSF and ATP5MF and ATP5PD and ATP5ME and ATP5PB and ATP5MG and ATP5PF) or (ATP5MG and NSF and ATP5MC1 and ATP5PF and ATP5MF and ATP5PB and ATP5PD and ATP5ME) or (ATP5MG and NSF and ATP5MC1 and ATP5MF and ATP5PD and ATP5PF and ATP5ME and ATP5PB) or (NSF and ATP5MF and ATP5PF and ATP5PB and ATP5PD and ATP5ME and ATP5MC3 and ATP5MG) or (ATP5MG and NSF and ATP5MC1 and ATP5PD and ATP5PB and ATP5PF and ATP5MF and ATP5ME) or (NSF and ATP5PF and ATP5PB and ATP5PD and ATP5ME and ATP5MC3 and ATP5MG and ATP5MF) or (ATP5MG and NSF and ATP5PD and ATP5MC2 and ATP5PB and ATP5PF and ATP5MF and ATP5ME) or (ATP5MG and NSF and ATP5PD and ATP5MF and ATP5PB and ATP5PF and ATP5ME and ATP5MC3) or (ATP5MC3 and NSF and ATP5MF and ATP5PB and ATP5PD and ATP5PF and ATP5ME and ATP5MG) or (NSF and ATP5MF and ATP5PB and ATP5PF and ATP5PD and ATP5ME and ATP5MC3 and ATP5MG) or (ATP5MG and NSF and ATP5PD and ATP5MF and ATP5PB and ATP5PF and ATP5MC3 and ATP5ME) or (ATP5MC3 and ATP5MG and NSF and ATP5PD and ATP5PF and ATP5MF and ATP5ME and ATP5PB) or (ATP5MG and NSF and ATP5PD and ATP5PB and ATP5PF and ATP5MF and ATP5MC1 and ATP5ME) or (NSF and ATP5MF and ATP5PB and ATP5PD and ATP5ME and ATP5MG and ATP5PF and ATP5MC3) or (ATP5MG and NSF and ATP5MC1 and ATP5PD and ATP5PB and ATP5PF and ATP5MF and ATP5ME) or (NSF and ATP5PB and ATP5PD and ATP5PF and ATP5ME and ATP5MG and ATP5MC2 and ATP5MF) or (NSF and ATP5PD and ATP5PF and ATP5MC1 and ATP5ME and ATP5PB and ATP5MG and ATP5MF) or (NSF and ATP5PD and ATP5ME and ATP5PB and ATP5MG and ATP5MC2 and ATP5MF and ATP5PF) or (ATP5MC2 and NSF and ATP5PB and ATP5PD and ATP5ME and ATP5MG and ATP5MF and ATP5PF) or (ATP5MC3 and ATP5MG and NSF and ATP5PD and ATP5MF and ATP5PF and ATP5ME and ATP5PB) or (ATP5MG and NSF and ATP5MC1 and ATP5PB and ATP5PF and ATP5MF and ATP5PD and ATP5ME) or (ATP5MG and NSF and ATP5MC1 and ATP5PD and ATP5MF and ATP5PB and ATP5PF and ATP5ME) or (ATP5MG and NSF and ATP5PD and ATP5PB and ATP5PF and ATP5MF and ATP5MC3 and ATP5ME) or (NSF and ATP5PB and ATP5PD and ATP5ME and ATP5MG and ATP5MC2 and ATP5PF and ATP5MF) or (ATP5MG and NSF and ATP5PD and ATP5MF and ATP5MC2 and ATP5PF and ATP5ME and ATP5PB) or (NSF and ATP5MF and ATP5PB and ATP5PD and ATP5ME and ATP5MC3 and ATP5MG and ATP5PF) or (NSF and ATP5MF and ATP5PD and ATP5ME and ATP5MC3 and ATP5PB and ATP5MG and ATP5PF) or (NSF and ATP5MF and ATP5PF and ATP5PD and ATP5ME and ATP5PB and ATP5MG and ATP5MC3) or (ATP5MG and NSF and ATP5PD and ATP5PB and ATP5PF and ATP5MF and ATP5MC2 and ATP5ME) or (ATP5MC3 and NSF and ATP5PD and ATP5ME and ATP5PB and ATP5MG and ATP5MF and ATP5PF) or (ATP5MG and ATP5MC2 and NSF and ATP5PD and ATP5MF and ATP5PB and ATP5PF and ATP5ME) or (NSF and ATP5PB and ATP5PD and ATP5ME and ATP5MC3 and ATP5MG and ATP5MF and ATP5PF) or (ATP5MG and NSF and ATP5PD and ATP5MF and ATP5MC2 and ATP5PB and ATP5PF and ATP5ME) or (ATP5MC3 and ATP5MG and NSF and ATP5PD and ATP5PB and ATP5PF and ATP5MF and ATP5ME) or (ATP5MC3 and ATP5MG and NSF and ATP5PD and ATP5PF and ATP5MF and ATP5ME and ATP5PB) or (ATP5MG and NSF and ATP5PD and ATP5PB and ATP5MF and ATP5PF and ATP5MC1 and ATP5ME) or (NSF and ATP5PB and ATP5PD and ATP5PF and ATP5MC1 and ATP5ME and ATP5MG and ATP5MF) or (ATP5MC2 and NSF and ATP5PD and ATP5ME and ATP5PB and ATP5MG and ATP5MF and ATP5PF) or (ATP5MC2 and NSF and ATP5MF and ATP5PB and ATP5PD and ATP5ME and ATP5MG and ATP5PF) or (ATP5MG and NSF and ATP5PD and ATP5PB and ATP5MF and ATP5MC1 and ATP5PF and ATP5ME) or (ATP5MG and NSF and ATP5MC1 and ATP5MF and ATP5PB and ATP5PF and ATP5PD and ATP5ME) or (ATP5MC3 and ATP5MG and NSF and ATP5PD and ATP5PF and ATP5MF and ATP5PB and ATP5ME) or (NSF and ATP5PB and ATP5PD and ATP5ME and ATP5MG and ATP5MC2 and ATP5MF and ATP5PF) or (ATP5MC3 and ATP5MG and NSF and ATP5PD and ATP5PB and ATP5PF and ATP5MF and ATP5ME) or (ATP5MG and NSF and ATP5PD and ATP5MF and ATP5PF and ATP5ME and ATP5MC3 and ATP5PB) or (NSF and ATP5PB and ATP5PF and ATP5PD and ATP5MC1 and ATP5ME and ATP5MG and ATP5MF) or (ATP5MG and NSF and ATP5MC1 and ATP5PD and ATP5MF and ATP5PF and ATP5ME and ATP5PB) or (ATP5MG and NSF and ATP5PD and ATP5MF and ATP5PB and ATP5PF and ATP5MC1 and ATP5ME) or (NSF and ATP5MF and ATP5PB and ATP5PD and ATP5MC1 and ATP5ME and ATP5MG and ATP5PF) or (ATP5MG and ATP5MC2 and NSF and ATP5PD and ATP5PB and ATP5MF and ATP5PF and ATP5ME))

2. complex II reaction for respiratory chain (FADH2ETC)
   ubiquinone-10 + FADH2 => Ubiquinol-10 + FAD  (mitochondrion)

3. NADH dehydrogenase, mitochondrial (NADH2_u10m)
   NADH [mitochondrion] + 5 H+ [mitochondrion] + ubiquinone-10 [mitochondrion] => 4 H+ [cytosol] + NAD+ [mitochondrion] + Ubiquinol-10 [mitochondrion]
   Genes: (NDUFB9 and NDUFS2 and NDUFS1 and NDUFA12 and NDUFA6 and NDUFB3 and NDUFB4 and NDUFS6 and NDUFA3 and NDUFC2 and NDUFA1 and NDUFS7 and NDUFS8 and NDUFC1 and NDUFV3 and NDUFA10 and NDUFS5 and NDUFB10 and MT-ND3 and NDUFS3 and TUSC3 and MT-ND6 and MT-ND4L and NDUFB6 and NDUFB1 and NDUFA7 and NDUFV1 and NDUFA5 and MT-ND4 and COXFA4 and NDUFA13 and NDUFB8 and NDUFA9 and NDUFB5 and NDUFA11 and NDUFS4 and NDUFB7 and MT-ND2 and NDUFA2 and NDUFA8 and NDUFB2 and NDUFAB1 and MT-ND1 and MT-ND5 and NDUFV2) or (NDUFB9 and NDUFS2 and NDUFS1 and NDUFA6 and NDUFA12 and NDUFB3 and NDUFB4 and NDUFS6 and NDUFC2 and NDUFA3 and NDUFA1 and NDUFS7 and NDUFS8 and NDUFB6 and NDUFC1 and NDUFA10 and NDUFS5 and NDUFB10 and MT-ND3 and TUSC3 and NDUFS3 and MT-ND6 and MT-ND4L and NDUFB1 and NDUFA7 and NDUFV1 and NDUFA5 and MT-ND4 and COXFA4 and NDUFA13 and NDUFB8 and NDUFA9 and NDUFA11 and NDUFB5 and NDUFS4 and NDUFB7 and MT-ND2 and NDUFA2 and NDUFA8 and NDUFB2 and MT-ND1 and NDUFV3 and NDUFAB1 and NDUFV2 and MT-ND5) or (NDUFB9 and NDUFS2 and NDUFS1 and NDUFA6 and NDUFA12 and NDUFB3 and NDUFB4 and NDUFS6 and NDUFC2 and NDUFA3 and NDUFA1 and NDUFS7 and NDUFS8 and TUSC3 and NDUFC1 and NDUFA10 and NDUFS5 and MT-ND3 and NDUFB10 and NDUFS3 and MT-ND6 and NDUFB6 and MT-ND4L and NDUFB1 and NDUFA7 and NDUFV1 and NDUFA5 and MT-ND4 and COXFA4 and NDUFA13 and NDUFB8 and NDUFA9 and NDUFB5 and NDUFA11 and NDUFS4 and NDUFB7 and MT-ND2 and NDUFA2 and NDUFA8 and NDUFB2 and MT-ND1 and NDUFV3 and NDUFAB1 and MT-ND5 and NDUFV2) or (NDUFB9 and NDUFS2 and NDUFS1 and NDUFA12 and NDUFA6 and NDUFB3 and NDUFB4 and NDUFS6 and NDUFA3 and NDUFC2 and NDUFS7 and NDUFA1 and NDUFS8 and NDUFB6 and NDUFC1 and NDUFV3 and NDUFA10 and NDUFS5 and MT-ND3 and NDUFB10 and NDUFS3 and TUSC3 and MT-ND6 and MT-ND4L and NDUFB1 and NDUFA7 and NDUFV1 and NDUFA5 and MT-ND4 and COXFA4 and NDUFA13 and NDUFB8 and NDUFA9 and NDUFA11 and NDUFB5 and NDUFS4 and NDUFB7 and MT-ND2 and NDUFA2 and NDUFA8 and NDUFB2 and MT-ND1 and NDUFAB1 and NDUFV2 and MT-ND5) or (NDUFB9 and NDUFS2 and NDUFS1 and NDUFA12 and NDUFA6 and NDUFB3 and NDUFB4 and NDUFS6 and NDUFA3 and NDUFC2 and NDUFA1 and NDUFS7 and NDUFS8 and TUSC3 and NDUFC1 and NDUFV3 and NDUFA10 and NDUFS5 and NDUFB10 and MT-ND3 and NDUFS3 and MT-ND6 and NDUFB6 and MT-ND4L and NDUFB1 and NDUFA7 and NDUFA5 and NDUFV1 and MT-ND4 and COXFA4 and NDUFA13 and NDUFB8 and NDUFA9 and NDUFA11 and NDUFB5 and NDUFS4 and MT-ND2 and NDUFB7 and NDUFA2 and NDUFA8 and NDUFB2 and NDUFAB1 and MT-ND1 and MT-ND5 and NDUFV2) or (NDUFB9 and NDUFS2 and NDUFS1 and NDUFA12 and NDUFA6 and NDUFB3 and NDUFB4 and NDUFS6 and NDUFC2 and NDUFA3 and NDUFS7 and NDUFA1 and NDUFS8 and TUSC3 and NDUFB6 and NDUFC1 and NDUFA10 and NDUFS5 and NDUFB10 and MT-ND3 and NDUFS3 and MT-ND6 and MT-ND4L and NDUFB1 and NDUFA7 and NDUFA5 and NDUFV1 and MT-ND4 and COXFA4 and NDUFA13 and NDUFB8 and NDUFA9 and NDUFB5 and NDUFA11 and NDUFS4 and MT-ND2 and NDUFB7 and NDUFA2 and NDUFA8 and NDUFB2 and MT-ND1 and NDUFAB1 and NDUFV3 and MT-ND5 and NDUFV2) or (NDUFB9 and NDUFS2 and NDUFS1 and NDUFA6 and NDUFA12 and NDUFB3 and NDUFB4 and NDUFS6 and NDUFC2 and NDUFA3 and NDUFS7 and NDUFA1 and NDUFS8 and NDUFC1 and NDUFA10 and NDUFS5 and MT-ND3 and NDUFB10 and NDUFS3 and TUSC3 and MT-ND6 and NDUFB6 and MT-ND4L and NDUFB1 and NDUFA7 and NDUFV1 and NDUFA5 and MT-ND4 and COXFA4 and NDUFA13 and NDUFB8 and NDUFA9 and NDUFB5 and NDUFA11 and NDUFS4 and NDUFB7 and MT-ND2 and NDUFA2 and NDUFA8 and NDUFB2 and NDUFAB1 and MT-ND1 and NDUFV3 and MT-ND5 and NDUFV2) or (NDUFB9 and NDUFS2 and NDUFS1 and NDUFA6 and NDUFA12 and NDUFB3 and NDUFB4 and NDUFS6 and NDUFC2 and NDUFA3 and NDUFS7 and NDUFA1 and NDUFS8 and TUSC3 and NDUFB6 and NDUFC1 and NDUFV3 and NDUFA10 and NDUFS5 and MT-ND3 and NDUFB10 and NDUFS3 and MT-ND6 and MT-ND4L and NDUFB1 and NDUFA7 and NDUFA5 and NDUFV1 and MT-ND4 and COXFA4 and NDUFA13 and NDUFB8 and NDUFA9 and NDUFB5 and NDUFA11 and NDUFS4 and NDUFB7 and MT-ND2 and NDUFA2 and NDUFA8 and NDUFB2 and NDUFAB1 and MT-ND1 and MT-ND5 and NDUFV2)

4. inorganic diphosphatase (PPAm), EC 3.6.1.1
   H2O + Diphosphate => H+ + 2 phosphate  (mitochondrion)
   Genes: PPA2 or PPA2 or PPA2 or PPA2

5. thioredoxin reductase (NADPH) (TRDR), EC 1.6.4.5, 1.8.1.9
   H+ + NADPH + Oxidized thioredoxin => NADP+ + Reduced thioredoxin  (cytosol)
   Genes: TXNRD1 or TXNRD1 or TXNRD1 or TXNRD1

6. Sn-Glycerol-3-Phosphate: (Acceptor) 2-Oxidoreductase (r0205)
   ubiquinone-10 [mitochondrion] + Glycerol 3-phosphate [cytosol] <=> Ubiquinol-10 [mitochondrion] + Dihydroxyacetone phosphate [cytosol]
   Genes: CFAP410 or MARK1 or PFKL or PFKM or PFKP